agita_genomic (mishakula-group/Dechloromonas_agitata_GSM): guanine and guanosine salvage
Organism: an organism or community that the file does not name
17 reactions and 2 genes.

1. Adenosine:phosphate alpha-D-ribosyltransferase, EC 2.4.2.1
   Phosphate-c0 + Adenosine-c0 ⇌ Adenine-c0 + Ribose 1-phosphate-c0  (cytosol)
   Genes: NZ_KI912532_1_2317037_2317753

2. AMP:diphosphate phospho-D-ribosyltransferase, EC 2.4.2.8
   Adenine-c0 + PRPP-c0 → PPi-c0 + H+-c0 + AMP-c0  (cytosol)

3. 6-thioinosine 5'-monophosphate:diphosphate phospho-D-ribosyltransferase, EC 2.4.2.8
   PRPP-c0 + Mercaptopurine-c0 ⇌ PPi-c0 + 6-Thioinosine 5'-monophosphate-c0  (cytosol)

4. 6-thioguanosine monophosphate:diphosphate phospho-D-ribosyltransferase, EC 2.4.2.8
   PRPP-c0 + Thioguanine-c0 ⇌ PPi-c0 + 6-Thioguanosine monophosphate-c0  (cytosol)

5. Deoxyadenosine:orthophosphate ribosyltransferase, EC 2.4.2.1
   Phosphate-c0 + Deoxyadenosine-c0 ⇌ Adenine-c0 + deoxyribose-1-phosphate-c0  (cytosol)
   Genes: NZ_KI912532_1_2317037_2317753

6. Deoxyguanosine:orthophosphate ribosyltransferase, EC 2.4.2.1
   Phosphate-c0 + Deoxyguanosine-c0 ⇌ Guanine-c0 + deoxyribose-1-phosphate-c0  (cytosol)
   Genes: NZ_KI912532_1_2083391_2083699 or NZ_KI912532_1_2317037_2317753

7. deoxyuridine:orthophosphate 2-deoxy-D-ribosyltransferase, EC 2.4.2.1
   Phosphate-c0 + Deoxyuridine-c0 ⇌ Uracil-c0 + deoxyribose-1-phosphate-c0  (cytosol)
   Genes: NZ_KI912532_1_2083391_2083699 or NZ_KI912532_1_2317037_2317753

8. Deoxyinosine:orthophosphate ribosyltransferase, EC 2.4.2.1
   Phosphate-c0 + Deoxyinosine-c0 ⇌ HYXN-c0 + deoxyribose-1-phosphate-c0  (cytosol)
   Genes: NZ_KI912532_1_2083391_2083699 or NZ_KI912532_1_2317037_2317753

9. IMP:diphosphate phospho-D-ribosyltransferase, EC 2.4.2.8
   PRPP-c0 + HYXN-c0 → PPi-c0 + H+-c0 + IMP-c0  (cytosol)

10. inosine:phosphate alpha-D-ribosyltransferase, EC 2.4.2.1
   Phosphate-c0 + Inosine-c0 ⇌ Ribose 1-phosphate-c0 + HYXN-c0  (cytosol)
   Genes: NZ_KI912532_1_2317037_2317753

11. guanosine:phosphate alpha-D-ribosyltransferase, EC 2.4.2.1
   Phosphate-c0 + Guanosine-c0 ⇌ Ribose 1-phosphate-c0 + Guanine-c0  (cytosol)
   Genes: NZ_KI912532_1_2317037_2317753

12. GMP:diphosphate 5-phospho-alpha-D-ribosyltransferase, EC 2.4.2.8
   PRPP-c0 + Guanine-c0 → PPi-c0 + H+-c0 + GMP-c0  (cytosol)

13. purine-nucleoside:phosphate ribosyltransferase, EC 2.4.2.1
   Phosphate-c0 + Nebularine-c0 ⇌ Ribose 1-phosphate-c0 + Purine-c0  (cytosol)
   Genes: NZ_KI912532_1_2317037_2317753

14. N-Ribosylnicotinamide:orthophosphate ribosyltransferase, EC 2.4.2.1
   Phosphate-c0 + N-Ribosylnicotinamide-c0 → H+-c0 + Ribose 1-phosphate-c0 + Nicotinamide-c0  (cytosol)
   Genes: NZ_KI912532_1_2317037_2317753

15. Nicotinate D-ribonucleoside:orthophosphate ribosyltransferase, EC 2.4.2.1
   Phosphate-c0 + Nicotinate D-ribonucleoside-c0 → H+-c0 + Ribose 1-phosphate-c0 + Niacin-c0  (cytosol)
   Genes: NZ_KI912532_1_2317037_2317753

16. Xanthosine:orthophosphate ribosyltransferase, EC 2.4.2.1
   Phosphate-c0 + Xanthosine-c0 → Ribose 1-phosphate-c0 + XAN-c0  (cytosol)
   Genes: NZ_KI912532_1_2317037_2317753

17. XMP:pyrophosphate phosphoribosyltransferase, EC 2.4.2.8
   PRPP-c0 + XAN-c0 → PPi-c0 + H+-c0 + XMP-c0  (cytosol)

Genes: NZ_KI912532_1_2317037_2317753, NZ_KI912532_1_2083391_2083699